One subsystem of The Consensus Genome-Scale Metabolic Model of Yeast (hongzhonglu/digital_cell_course), a genome-scale metabolic model of Saccharomyces cerevisiae S288C: 9 reactions and 10 genes.

reaction | equation | compartment | EC | gene rule | PMID
2-dehydropantoate 2-reductase | 2-dehydropantoate + H+ + NADPH → (R)-pantoate + NADP(+) | cytoplasm | 1.1.1.169 | PAN5 [YHR063C] | -
pantothenate synthase | (R)-pantoate + ATP + beta-alanine → (R)-pantothenate + AMP + diphosphate + H+ | cytoplasm | 6.3.2.1 | PAN6 [YIL145C] | -
pantothenate kinase | (R)-pantothenate + ATP → (R)-4'-phosphopantothenic acid + ADP + H+ | cytoplasm | 2.7.1.33 | CAB1 [YDR531W] | -
phosphopantothenate-cysteine ligase | (R)-4'-phosphopantothenic acid + CTP + L-cysteine → CMP + diphosphate + H+ + N-[(R)-4-phosphonopantothenoyl]-L-cysteine | cytoplasm | 6.3.2.5 | CAB2 [YIL083C] | -
phosphopantothenoylcysteine decarboxylase | H+ + N-[(R)-4-phosphonopantothenoyl]-L-cysteine → CO2 + pantetheine 4'-phosphate | cytoplasm | 4.1.1.36 | CAB3 [YKL088W] and SIS2 [YKR072C] and VHS3 [YOR054C] | -
pantetheine-phosphate adenylyltransferase | ATP + H+ + pantetheine 4'-phosphate → 3'-dephospho-CoA + diphosphate | cytoplasm | 2.7.7.3 | CAB4 [YGR277C] | 19266201
dephospho-CoA kinase | 3'-dephospho-CoA + ATP → ADP + CoA + H+ | cytoplasm | - | CAB5 [YDR196C] | -
3-methyl-2-oxobutanoate hydroxymethyltransferase | 3-methyl-2-oxobutanoate + 5,10-methylenetetrahydrofolate + H2O → 2-dehydropantoate + THF | mitochondrion | 2.1.2.11 | ECM31 [YBR176W] | -
panthetheine-phosphate adenylyltransferase | ATP + H+ + pantetheine 4'-phosphate → 3'-dephospho-CoA + diphosphate | mitochondrion | - | - | -

Subsystem: Pantothenate and coa biosynthesis